1297617.0 (lanl/friendlyNets), a genome-scale metabolic model of Intestinimonas butyriciproducens: subsystems with one or two reactions
The model file names no subsystems; reactions are grouped by the subsystem or pathway that their identifiers have in BiGG, VMH, KEGG or MetaCyc, so a group may be only a fragment of its pathway.

S-adenosyl-L-methionine cycle I
- S-Ribosylhomocysteine => Homocysteine + 4-5-dihydroxy-2-3-pentanedione in the cytosol. S-ribosylhomocysteine lyase (EC 4.4.1.21), encoded by SRB521_RS11085 [WP_075703505.1].

superpathway of (Kdo)2-lipid A biosynthesis
- D-Arabinose5-phosphate <=> D-Ribulose5-phosphate in the cytosol. D-arabinose-5-phosphate aldose-ketose-isomerase (EC 5.3.1.13), encoded by SRB521_RS01815 [WP_075705202.1].

(aminomethyl)phosphonate degradation
- H2O + PPi => 2 Phosphate + H+ in the cytosol. diphosphate phosphohydrolase (EC 3.6.1.1), encoded by SRB521_RS12675 [WP_033117354.1].

Taurine and hypotaurine metabolism
- ATP + Acetate <=> Acetylphosphate + ADP in the cytosol. ATP:acetate phosphotransferase (EC 2.7.2.1, 2.7.2.15), encoded by SRB521_RS10630 [WP_033119262.1].
- Phosphate + Acetyl-CoA <=> CoA + Acetylphosphate in the cytosol. acetyl-CoA:phosphate acetyltransferase (EC 2.3.1.8), encoded by pta [WP_116721571.1] or SRB521_RS15555 [WP_033118308.1].

Folate biosynthesis
- 2,5-Diamino-6-(5'-triphosphoryl-3',4'-trihydroxy-2'-oxopentyl)- amino-4-oxopyrimidine => 7,8-Dihydroneopterin 3'-triphosphate + H2O in the cytosol. 2-Amino-4-hydroxy-6-(erythro-1,2,3-trihydroxypropyl) dihydropteridine triphosphate hydrolase (EC 3.5.4.16), encoded by SRB521_RS08235 [WP_116721662.1].
- 3 H2O + 7,8-Dihydroneopterin 3'-triphosphate => Dihydroneopterin + 3 Phosphate + 3 H+ in the cytosol. 2-Amino-4-hydroxy-6-(erythro-1,2,3-trihydroxypropyl) dihydropteridine triphosphate phosphohydrolase (alkaline optimum) (EC 3.1.3.1), encoded by SRB521_RS12800 [WP_116722150.1] or SRB521_RS05175 [WP_075704217.1].

poly(ribitol phosphate) wall teichoic acid biosynthesis I (B. subtilis)
- UDP-N-acetyl-D-mannosamine + Undecaprenyl diphospho N-acetyl-glucosamine <=> N-Acetyl-beta-D-mannosaminyl-1,4-N-acetyl-D- glucosaminyldiphosphoundecaprenol + UDP in the cytosol. UDP-N-acetyl-D-mannosamine:N-acetyl-beta-D-glucosaminyldiphosphoundecaprenol beta-1,4-N-acetylmannosaminyltransferase (EC 2.4.1.187), encoded by SRB521_RS11550 [WP_075703457.1].

Cyanoamino acid metabolism
- L-3-Cyanoalanine + L-Glutamate <=> gamma-Glutamyl-beta-cyanoalanine + H2O in the cytosol. (5-Glutamyl)-peptide:amino-acid 5-glutamyltransferase (EC 2.3.2.2), encoded by SRB521_RS09775 [WP_075703656.1].

L-lysine biosynthesis I
- L-Aspartate4-semialdehyde + Pyruvate => Dihydrodipicolinate + 2 H2O + H+ in the cytosol. L-Aspartate-4-semialdehyde hydro-lyase (adding pyruvate and cyclizing) (EC 4.2.1.52), encoded by dapA [WP_081959958.1] or SRB521_RS01795 [WP_033118825.1] or dapA [WP_075703880.1] or SRB521_RS15580 [WP_075704811.1].

superpathway of phospholipid biosynthesis I (bacteria)
- Glycerol-3-phosphate + strcoa => CoA + 1-octadecanoyl-sn-glycerol 3-phosphate in the cytosol. acyl-CoA:sn-glycerol-3-phosphate 1-O-acyltransferase (EC 2.3.1.15), encoded by SRB521_RS07880 [WP_075703918.1].
- 1,2-diacyl-sn-glycero-3-phospho-L-serine + H+ => L-1-PHOSPHATIDYL-ETHANOLAMINE + CO2 in the cytosol. phosphatidylserine decarboxylase (EC 4.1.1.65), no gene assigned.

Riboflavin metabolism
- Riboflavin + ATP => FMN + ADP + H+ in the cytosol. ATP:riboflavin 5'-phosphotransferase (EC 2.7.1.26), encoded by ribF [WP_033116211.1].
- ATP + FMN => PPi + FAD in the cytosol. ATP:FMN adenylyltransferase (EC 2.7.7.2), encoded by ribF [WP_033116211.1].

Carbon fixation in photosynthetic organisms
- Sedoheptulose 1,7-bisphosphate <=> D-Erythrose4-phosphate + Glycerone-phosphate in the cytosol. Sedoheptulose 1,7-bisphosphate D-glyceraldehyde-3-phosphate-lyase (EC 4.1.2.-, 4.1.2.13), encoded by fba [WP_058117798.1].
- D-fructose-6-phosphate + Glyceraldehyde3-phosphate <=> D-Xylulose5-phosphate + D-Erythrose4-phosphate in the cytosol. D-Fructose 6-phosphate:D-glyceraldehyde-3-phosphate glycolaldehyde transferase (EC 2.2.1.1), encoded by SRB521_RS11835 [WP_116721896.1] or SRB521_RS15595 [WP_058118652.1] or WP_116721922.1.

Lipoic acid metabolism
- Lipoate + ATP => Lipoyl-AMP + PPi in the cytosol. ATP:lipoate adenylyltransferase (EC 2.7.7.63), encoded by SRB521_RS14090 [WP_242943955.1].
- (R)-Lipoic acid + ATP => PPi + Lipoyl-AMP in the cytosol. ATP:lipoate adenylyltransferase (EC 2.7.7.63), encoded by SRB521_RS14090 [WP_242943955.1].

superoxide radicals degradation
- H2O2 + O2 => 2 O2- + 2 H+ in the cytosol. Superoxide:superoxide oxidoreductase (EC 1.15.1.1), encoded by SRB521_RS09840 [WP_033118901.1].

fructoselysine and psicoselysine degradation
- psicoselysine <=> fructoselysine in the cytosol. fructoselysine 3-epimerase (EC 5.1.3.41), encoded by frlC [WP_116721851.1].
- fructoselysine + ATP => Fructoselysine 6-phosphate + ADP in the cytosol. rxn11510 (EC 2.7.1.-, 2.7.1.218), encoded by frlD [WP_075703503.1].

rubber biosynthesis
- Farnesyldiphosphate + Isopentenyldiphosphate => trans,trans,cis-Geranylgeranyl diphosphate + PPi + H+ in the cytosol. Farnesyl diphosphate:Isopentenyl diphosphate farnesyl cistransferase (EC 2.5.1.-), encoded by SRB521_RS08870 [WP_075703802.1].

glycerol degradation V
- Phosphoenolpyruvate + Glycerone <=> Pyruvate + Glycerone-phosphate in the cytosol. Phosphoenolpyruvate:glycerone phosphotransferase (EC 2.7.1.121), encoded by dhaL [WP_075705187.1].

Glutathione metabolism
- GSH + H2O <=> L-Glutamate + Cys-Gly in the cytosol. glutathione gamma-glutamylaminopeptidase (EC 2.3.2.2, 3.4.19.13), encoded by SRB521_RS09775 [WP_075703656.1].
- H2O + Cys-Gly <=> Glycine + L-Cysteine in the cytosol. L-cysteinylglycine dipeptidase (EC 3.4.11.1, 3.4.11.2, 3.4.11.23), encoded by map [WP_033116891.1] or SRB521_RS10265 [WP_075703602.1] or SRB521_RS12255 [WP_116722107.1] or SRB521_RS04065 [WP_116722241.1].

Tyrosine metabolism
- H+ + Fumarate + Acetoacetate <=> Fumarylacetoacetate + H2O in the cytosol. 4-fumarylacetoacetate fumarylhydrolase (EC 3.7.1.2), encoded by SRB521_RS08655 [WP_116721693.1].

adenosylcobalamin biosynthesis II (aerobic)
- S-Adenosyl-L-methionine + UroporphyrinogenIII <=> Precorrin 1 + S-Adenosyl-homocysteine + H+ in the cytosol. S-adenosyl-L-methionine:uroporphyrinogen-III C-methyltransferase (EC 2.1.1.107), encoded by cobA [WP_075703794.1].
- S-Adenosyl-L-methionine + Precorrin 1 <=> S-Adenosyl-homocysteine + Precorrin 2 in the cytosol. S-adenosyl-L-methionine:precorrin-1 C-methyltransferase (EC 2.1.1.107), encoded by cobA [WP_075703794.1].

D-Alanine metabolism
- L-Alanine <=> D-Alanine in the cytosol. alanine racemase (EC 5.1.1.1), encoded by cuyB [WP_075704938.1] or SRB521_RS00410 [WP_116721586.1] or alr [WP_075704138.1] or alr [WP_116721641.1].
- ATP + 2 D-Alanine => ADP + Phosphate + H+ + Ala-Ala in the cytosol. D-AlanineD-Alanine ligase (ADP-forming) (EC 6.3.2.4), encoded by SRB521_RS07325 [WP_033118998.1] or vanG [WP_116721642.1].

Thiamine metabolism
- Thiamin + ATP => TPP + AMP + H+ in the cytosol. ATP:thiamine diphosphotransferase (EC 2.7.6.2), encoded by SRB521_RS04820 [WP_116722507.1].
- Pyruvate + H+ + Glyceraldehyde3-phosphate => CO2 + 1-deoxy-D-xylulose5-phosphate in the cytosol. 1-Deoxy-D-xylulose-5-phosphate pyruvate-lyase (carboxylating) (EC 2.2.1.7), encoded by dxs [WP_075703887.1].

Synthesis and degradation of ketone bodies
- Succinyl-CoA + Acetoacetate <=> Succinate + Acetoacetyl-CoA in the cytosol. succinyl-CoA:acetoacetate CoA-transferase (EC 2.8.3.5), encoded by SRB521_RS04120 [WP_033118706.1] or SRB521_RS14780 [WP_058118545.1] or SRB521_RS13950 [WP_058118465.1] or SRB521_RS14785 [WP_116722307.1] or ((SRB521_RS15665 [WP_116722539.1] or SRB521_RS13955 [WP_075704622.1]) and WP_033118313.1).

vancomycin resistance I
- Ala-Ala + H2O <=> 2 D-Alanine in the cytosol. D-Ala-D-Ala dipeptidase (EC 3.4.13.22, 3.4.17.14), encoded by SRB521_RS03430 [WP_116722203.1].

ophiobolin F biosynthesis
- Geranylgeranyl diphosphate + Isopentenyldiphosphate => pendp + PPi + H+ in the cytosol. geranylgeranyl-diphosphate:isopentenyl-diphosphate transtransferase (EC 2.5.1.81), encoded by SRB521_RS10610 [WP_058117331.1].

Sulfur metabolism
- 3-phosphoadenylylsulfate + trdrd => Adenosine 3-5-bisphosphate + H+ + Sulfite + trdox in the cytosol. adenosine 3',5'-bisphosphate,sulfite:oxidized-thioredoxin oxidoreductase (3'-phosphoadenosine-5'-phosphosulfate -forming) (EC 1.8.4.8), encoded by trxA [WP_058117324.1].
- 5 H2O + 8 Cytochrome c3+ + H2S2O3 => 2 Sulfate + 11 H+ + 8 Cytochrome c2+ in the cytosol. rxn40040_c0, no gene assigned.

enterobacterial common antigen biosynthesis
- UDP-N-acetylglucosamine + Undecaprenylphosphate <=> UMP + Undecaprenyl diphospho N-acetyl-glucosamine in the cytosol. UDP-N-acetyl-D-glucosamine:undecaprenyl-phosphate N-acetyl-D-glucosamine phosphotransferase (EC 2.7.8.33), encoded by SRB521_RS06350 [WP_075704127.1].

Selenocompound metabolism
- Selenide + H2O + ATP => Selenophosphate + Phosphate + AMP + 2 H+ in the cytosol. ATP:selenide, water phosphotransferase (EC 2.7.9.3), encoded by selD [WP_075703914.1].

long-chain fatty acid activation
- ATP + CoA + ocdca => PPi + AMP + H+ + strcoa in the cytosol. acyl-coenzyme A ligase (EC 6.2.1.3), encoded by SRB521_RS11325 [WP_165366629.1].
- ATP + CoA + Myristic acid => PPi + AMP + H+ + Myristoyl-CoA in the cytosol. acyl-coenzyme A ligase (EC 6.2.1.3), encoded by SRB521_RS11325 [WP_165366629.1].

beta-Alanine metabolism
- beta-Alanine + NADH + 2 H+ <=> 3-Aminopropanal + H2O + NAD in the cytosol. 3-aminopropanal:NAD+ oxidoreductase (EC 1.2.1.-, 1.2.1.19, 1.2.1.3), encoded by SRB521_RS13525 [WP_116722372.1].

Aminobenzoate degradation
- 4-Nitrophenyl phosphate + H2O => PNP + Phosphate in the cytosol. 4-Nitrophenyl phosphate phosphohydrolase (EC 3.1.3.1, 3.1.3.2, 3.1.3.41), encoded by SRB521_RS12800 [WP_116722150.1] or SRB521_RS05175 [WP_075704217.1].

Lipopolysaccharide biosynthesis
- UDP-N-acetylglucosamine + H+ + HMA => UDP-3-O-(beta-hydroxymyristoyl)-N-acetylglucosamine + ACP in the cytosol. (R)-3-Hydroxytetradecanoly-[acyl-carrier-protein]:UDP-N-acetyl-glucosamine 3-O-(3-hydroxytetradecanoyl)transferase (EC 2.3.1.129), encoded by acpP [WP_033117515.1] or WP_075704296.1.

9-decynoate biosynthesis
- Decanoate + ATP + ACP => PPi + AMP + H+ + Decanoyl-ACP in the cytosol. acyl-[acyl-carrier-protein] synthetase  (n-C10:0) (EC 6.2.1.20), encoded by acpP [WP_033117515.1] or WP_075704296.1.

muropeptide degradation
- L-alanine-D-glutamate <=> L-alanine-L-glutamate in the cytosol. L-alanyl-gamma-glutamate epimerase (EC 5.1.1.-, 5.1.1.20), encoded by SRB521_RS01650 [WP_075705165.1].

sedoheptulose bisphosphate bypass
- ATP + Sedoheptulose7-phosphate => ADP + H+ + Sedoheptulose 1,7-bisphosphate in the cytosol. ATP:Sedoheptulose 7-phosphate 1-phosphotransferase (EC 2.7.1.11), encoded by pfkA [WP_033116536.1] or SRB521_RS06905 [WP_058117799.1].

pyruvate fermentation to acetate and lactate I
- NAD + CoA + Pyruvate => NADH + CO2 + Acetyl-CoA in the cytosol. pyruvate:NAD+ 2-oxidoreductase (CoA-acetylating) (EC 1.2.1.-, 1.2.1.M10, 1.2.4.1), encoded by WP_116722427.1.

S-methyl-5'-thioadenosine degradation III
- 5-Methylthioadenosine + H2O + H+ => 5'-Deoxy-5'-methylthioinosine + NH3 in the cytosol. S-methyl-5'-thioadenosine amidohydrolase (EC 3.5.4.31), encoded by SRB521_RS01445 [WP_116721517.1].

methylerythritol phosphate pathway I
- Oxidized-flavodoxins + H2O + 1-Hydroxy-2-methyl-2-butenyl 4-diphosphate <=> Reduced-flavodoxins + 2 H+ + 2-C-methyl-D-erythritol2-4-cyclodiphosphate in the cytosol. rxn43581_c0 (EC 1.17.7.3), encoded by ispG [WP_075703806.1].

superpathway of fucose and rhamnose degradation
- 6-deoxy-alpha-L-galactopyranose <=> 6-deoxy-beta-L-galactopyranose in the cytosol. RXN0-5298 (EC 5.1.3.-, 5.1.3.29), encoded by SRB521_RS01820 [WP_075705203.1].

glycogen degradation I
- Phosphate + Maltotetraose => Glucose-1-phosphate + Amylotriose in the cytosol. maltodextrin phosphorylase (EC 2.4.1.1), encoded by SRB521_RS13715 [WP_116722383.1].

Tryptophan metabolism
- 2-Amino-3-carboxymuconate semialdehyde => Quinolinate + H2O in the cytosol. rxn02989, no gene assigned.

L-lysine degradation VII
- H2O2 + 2-Oxo-6-aminocaproate => H2O + CO2 + 5-Aminopentanoate in the cytosol. RXN-8243, no gene assigned.

pyridoxal 5'-phosphate biosynthesis II
- L-Glutamine + ribose-5-phosphate + Glyceraldehyde3-phosphate => 3 H2O + Phosphate + Pyridoxal phosphate + L-Glutamate + H+ in the cytosol. pyridoxal 5'-phosphate synthase (glutamine hydrolyzing) (EC 4.3.3.6), no gene assigned.

adenosylcobalamin biosynthesis I (anaerobic)
- Cobalt-factor III + A(H2) => Cobalt-precorrin 3 + an oxidized electron carrier in the cytosol. rxn48543_c0, no gene assigned.

L-histidine degradation V
- Pyruvate + L-Histidine => L-Alanine in the cytosol. rxn45106_c0 (EC 2.6.1.58), no gene assigned.

mixed acid fermentation
- Phosphate + Oxaloacetate => Phosphoenolpyruvate + H2CO3 in the cytosol. phosphate:oxaloacetate carboxy-lyase (phosphorylating) (EC 4.1.1.31), no gene assigned.

dissimilatory sulfate reduction II (to thiosulfate)
- 3 H2O + H2S2O3 + 2 an oxidized electron carrier => 3 H+ + 2 Sulfite + 2 A(H2) in the cytosol. rxn46249_c0, no gene assigned.

L-methionine biosynthesis I
- Dehydroalanine => 2-iminiopropanoate in the cytosol. rxn41492_c0, no gene assigned.
- H2O + 2-iminiopropanoate => NH3 + Pyruvate in the cytosol. rxn44493_c0, no gene assigned.

L-cysteine degradation II
- L-Cysteine => H+ + H2S + Dehydroalanine in the cytosol. rxn47875_c0, no gene assigned.

superpathway of phospholipid biosynthesis II (plants)
- L-Serine + L-1-PHOSPHATIDYL-ETHANOLAMINE => Aminoethanol + 1,2-diacyl-sn-glycero-3-phospho-L-serine in the cytosol. L-serine-phosphatidylethanolamine phosphatidyltransferase (EC 2.7.8.29), no gene assigned.

ATP biosynthesis
- ADP [cytosol] + Phosphate [cytosol] + 4 H+ [extracellular space] => H2O [cytosol] + ATP [cytosol] + 3 H+ [cytosol]. coupling factors (F0, F1 and CF1) (EC 3.6.3.14, 7.1.2.2), no gene assigned.